# Novobiocin biosynthesis - Geobacillus sp. JS12
KEGG pathway gej00401
Organism: Geobacillus sp. JS12 (Prokaryotes > Bacteria > Bacilli > Geobacillus)
Projected from a reference pathway through KEGG orthologs, so not all of it need apply to this organism.
Class: Metabolism > Biosynthesis of other secondary metabolites

[Reactions]
  L-Tyrosine <=> 3-(4-Hydroxyphenyl)pyruvate. L-Tyrosine + 2-Oxoglutarate <=> 3-(4-Hydroxyphenyl)pyruvate + L-Glutamate (R00734, EC 2.6.1.1, 2.6.1.9). Catalysed by aspartate aminotransferase: A0V43_08835; histidinol-phosphate aminotransferase: A0V43_08965.
  Prephenate => 3-(4-Hydroxyphenyl)pyruvate. Prephenate + NAD+ <=> 3-(4-Hydroxyphenyl)pyruvate + CO2 + NADH + H+ (R01728, EC 1.3.1.12). Catalysed by prephenate dehydrogenase: A0V43_08960.
